phaeogem Ectocarpus sp2 MALE: ceramide de novo biosynthesis
Organism: Ectocarpus
3 reactions and 8 genes.

- palmitoyl-CoA + L-serine + H+ -> 3-dehydrosphinganine + CO2 + CoA in the cytosol. Palmitoyl-CoA:L-serine C-palmitoyltransferase (decarboxylating), encoded by (Ecto_sp2_M_contig7029_14033_1) or (Ecto_sp2_M_contig2261_6326_1) or (Ecto_sp2_M_contig7029_14032_1 and Ecto_sp2_M_contig7029_14033_1) or (Ecto_sp2_M_contig7029_14032_1).
- 3-dehydrosphinganine + NADPH + H+ -> sphinganine + NADP+ in the cytosol. Sphinganine:NADP+ 3-oxidoreductase, encoded by (Ecto_sp2_M_contig1211_1595_1) or (Ecto_sp2_M_contig12154_1620_1) or (Ecto_sp2_M_contig1211_1594_1).
- an acyl-CoA + sphinganine -> a dihydroceramide + CoA + H+ in the cytosol. RXN-7792, encoded by (Ecto_sp2_M_contig2539_7063_1) or (Ecto_sp2_M_contig10242_220_1).

Genes: Ecto_sp2_M_contig1211_1595_1, Ecto_sp2_M_contig12154_1620_1, Ecto_sp2_M_contig1211_1594_1, Ecto_sp2_M_contig2539_7063_1, Ecto_sp2_M_contig10242_220_1, Ecto_sp2_M_contig7029_14033_1, Ecto_sp2_M_contig2261_6326_1, Ecto_sp2_M_contig7029_14032_1